A KEGG organism pathway
Organism: Magnetospirillum gryphiswaldense MSR-1 v2 (Prokaryotes > Bacteria > Alphaproteobacteria > Magnetospirillum)
The steps and any description are KEGG's general ones. This genome's genes are matched to them by orthology.
Only part of this genome's gene assignments is listed here.

[Reaction sequence 1]
1) 5-Phospho-alpha-D-ribose 1-diphosphate + L-Glutamine => 5-Phosphoribosylamine. 5-Phosphoribosylamine + Diphosphate + L-Glutamate <=> L-Glutamine + 5-Phospho-alpha-D-ribose 1-diphosphate + H2O (R01072, EC 2.4.2.14). Catalysed by amidophosphoribosyltransferase: purF (MGMSRv2__1501).
2) 5-Phosphoribosylamine => 5'-Phosphoribosylglycinamide. ATP + 5-Phosphoribosylamine + Glycine <=> ADP + Orthophosphate + 5'-Phosphoribosylglycinamide (R04144, EC 6.3.4.13). Catalysed by phosphoribosylamine---glycine ligase: purD (MGMSRv2__3639).
3) 5'-Phosphoribosylglycinamide => 5'-Phosphoribosyl-N-formylglycinamide. 10-Formyltetrahydrofolate + 5'-Phosphoribosylglycinamide <=> Tetrahydrofolate + 5'-Phosphoribosyl-N-formylglycinamide (R04325, EC 2.1.2.2). Catalysed by phosphoribosylglycinamide formyltransferase 1: purN (MGMSRv2__0390). Alternatively: Formate + ATP + 5'-Phosphoribosylglycinamide <=> ADP + Orthophosphate + 5'-Phosphoribosyl-N-formylglycinamide (R06974, EC 6.3.1.21). Catalysed by phosphoribosylglycinamide formyltransferase 2: purT (MGMSRv2__2861).
4) 5'-Phosphoribosyl-N-formylglycinamide => 2-(Formamido)-N1-(5'-phosphoribosyl)acetamidine. ATP + 5'-Phosphoribosyl-N-formylglycinamide + L-Glutamine + H2O <=> ADP + Orthophosphate + 2-(Formamido)-N1-(5'-phosphoribosyl)acetamidine + L-Glutamate (R04463, EC 6.3.5.3). Catalysed by phosphoribosylformylglycinamidine synthase subunit PurS: purS (MGMSRv2__2038); phosphoribosylformylglycinamidine synthase subunit PurQ / glutaminase: purQ (MGMSRv2__1568); phosphoribosylformylglycinamidine synthase subunit PurL: purL (MGMSRv2__1567).
5) 2-(Formamido)-N1-(5'-phosphoribosyl)acetamidine => Aminoimidazole ribotide. ATP + 2-(Formamido)-N1-(5'-phosphoribosyl)acetamidine <=> ADP + Orthophosphate + Aminoimidazole ribotide (R04208, EC 6.3.3.1). Catalysed by phosphoribosylformylglycinamidine cyclo-ligase: purM (MGMSRv2__0389).
6) Aminoimidazole ribotide => 5-Carboxyamino-1-(5-phospho-D-ribosyl)imidazole. ATP + Aminoimidazole ribotide + HCO3- <=> ADP + Orthophosphate + 5-Carboxyamino-1-(5-phospho-D-ribosyl)imidazole (R07404, EC 6.3.4.18). Catalysed by 5-(carboxyamino)imidazole ribonucleotide synthase: purK (MGMSRv2__1473).
7) 5-Carboxyamino-1-(5-phospho-D-ribosyl)imidazole <=> 1-(5-Phospho-D-ribosyl)-5-amino-4-imidazolecarboxylate (R07405, EC 5.4.99.18). Catalysed by 5-(carboxyamino)imidazole ribonucleotide mutase: purE (MGMSRv2__1472).
8) 1-(5-Phospho-D-ribosyl)-5-amino-4-imidazolecarboxylate <=> 1-(5'-Phosphoribosyl)-5-amino-4-(N-succinocarboxamide)-imidazole. ATP + 1-(5-Phospho-D-ribosyl)-5-amino-4-imidazolecarboxylate + L-Aspartate <=> ADP + Orthophosphate + 1-(5'-Phosphoribosyl)-5-amino-4-(N-succinocarboxamide)-imidazole (R04591, EC 6.3.2.6). Catalysed by phosphoribosylaminoimidazole-succinocarboxamide synthase: purC (MGMSRv2__2037).
9) 1-(5'-Phosphoribosyl)-5-amino-4-(N-succinocarboxamide)-imidazole <=> 1-(5'-Phosphoribosyl)-5-amino-4-imidazolecarboxamide. 1-(5'-Phosphoribosyl)-5-amino-4-(N-succinocarboxamide)-imidazole <=> Fumarate + 1-(5'-Phosphoribosyl)-5-amino-4-imidazolecarboxamide (R04559, EC 4.3.2.2). Catalysed by adenylosuccinate lyase: purB (MGMSRv2__2033).
10) 1-(5'-Phosphoribosyl)-5-amino-4-imidazolecarboxamide => 1-(5'-Phosphoribosyl)-5-formamido-4-imidazolecarboxamide. 10-Formyltetrahydrofolate + 1-(5'-Phosphoribosyl)-5-amino-4-imidazolecarboxamide <=> Tetrahydrofolate + 1-(5'-Phosphoribosyl)-5-formamido-4-imidazolecarboxamide (R04560, EC 2.1.2.3). Catalysed by phosphoribosylaminoimidazolecarboxamide formyltransferase / IMP cyclohydrolase: purH (MGMSRv2__3378).
11) 1-(5'-Phosphoribosyl)-5-formamido-4-imidazolecarboxamide <=> IMP. IMP + H2O <=> 1-(5'-Phosphoribosyl)-5-formamido-4-imidazolecarboxamide (R01127, EC 3.5.4.10). Catalysed by phosphoribosylaminoimidazolecarboxamide formyltransferase / IMP cyclohydrolase: purH.

[Reaction sequence 2]
1) IMP => Xanthosine 5'-phosphate. IMP + NAD+ + H2O <=> Xanthosine 5'-phosphate + NADH + H+ (R01130, EC 1.1.1.205). Catalysed by IMP dehydrogenase: guaB (MGMSRv2__4014).
2) Xanthosine 5'-phosphate => GMP. ATP + Xanthosine 5'-phosphate + Ammonia <=> AMP + Diphosphate + GMP (R01230, EC 6.3.5.2). Catalysed by GMP synthase (glutamine-hydrolysing): MGMSRv2__2170, guaA (MGMSRv2__2860). Alternatively: ATP + Xanthosine 5'-phosphate + L-Glutamine + H2O <=> AMP + Diphosphate + GMP + L-Glutamate (R01231, EC 6.3.5.2). Catalysed by GMP synthase (glutamine-hydrolysing): MGMSRv2__2170, guaA.
3) GMP <=> GDP. ATP + GMP <=> ADP + GDP (R00332, EC 2.7.4.8). Catalysed by guanylate kinase: gmk (MGMSRv2__1885).
4) GDP <=> GTP. ATP + GDP <=> ADP + GTP (R00330, EC 2.7.4.6). Catalysed by nucleoside-diphosphate kinase: ndk (MGMSRv2__4052).

[Reaction sequence 3]
1) IMP => N6-(1,2-Dicarboxyethyl)-AMP. GTP + IMP + L-Aspartate <=> GDP + Orthophosphate + N6-(1,2-Dicarboxyethyl)-AMP (R01135, EC 6.3.4.4). Catalysed by adenylosuccinate synthase: purA (MGMSRv2__1689).
2) N6-(1,2-Dicarboxyethyl)-AMP => AMP. N6-(1,2-Dicarboxyethyl)-AMP <=> Fumarate + AMP (R01083, EC 4.3.2.2). Catalysed by adenylosuccinate lyase: purB.
3) AMP <=> ADP. ATP + AMP <=> 2 ADP (R00127, EC 2.7.4.3). Catalysed by adenylate kinase: adk (MGMSRv2__0059).
4) ADP <=> ATP. ATP + NDP <=> ADP + Nucleoside triphosphate (R00331, EC 2.7.4.6). Catalysed by nucleoside-diphosphate kinase: ndk.

[Reaction sequence 4]
1) ADP => dADP. dADP + Thioredoxin disulfide + H2O <=> Thioredoxin + ADP (R02017, EC 1.17.4.1). Catalysed by ribonucleoside-diphosphate reductase alpha chain: nrd (MGMSRv2__0833), nrdZ (MGMSRv2__3162).
2) dADP <=> dATP. ATP + dADP <=> ADP + dATP (R01137, EC 2.7.4.6). Catalysed by nucleoside-diphosphate kinase: ndk.
3) New starting compound: GDP => dGDP. dGDP + Thioredoxin disulfide + H2O <=> GDP + Thioredoxin (R02019, EC 1.17.4.1). Catalysed by ribonucleoside-diphosphate reductase alpha chain: nrd, nrdZ.
4) dGDP <=> dGTP. ATP + dGDP <=> ADP + dGTP (R01857, EC 2.7.4.6). Catalysed by nucleoside-diphosphate kinase: ndk.
5) New starting compound: CDP => dCDP. dCDP + Thioredoxin disulfide + H2O <=> Thioredoxin + CDP (R02024, EC 1.17.4.1). Catalysed by ribonucleoside-diphosphate reductase alpha chain: nrd, nrdZ.
6) dCDP => dCTP. ATP + dCDP <=> ADP + dCTP (R02326, EC 2.7.4.6). Catalysed by nucleoside-diphosphate kinase: ndk.
7) New starting compound: UDP => dUDP. dUDP + Thioredoxin disulfide + H2O <=> Thioredoxin + UDP (R02018, EC 1.17.4.1). Catalysed by ribonucleoside-diphosphate reductase alpha chain: nrd, nrdZ.
8) dUDP => dUTP. ATP + dUDP <=> ADP + dUTP (R02331, EC 2.7.4.6). Catalysed by nucleoside-diphosphate kinase: ndk.

[Further reactions]
- IMP => Inosine. IMP + H2O <=> Inosine + Orthophosphate (R01126, EC 3.1.3.5). Catalysed by 5'/3'-nucleotidase: surE (MGMSRv2__1048).
- AMP => Adenosine. AMP + H2O <=> Adenosine + Orthophosphate (R00183, EC 3.1.3.5). Catalysed by 5'/3'-nucleotidase: surE.
- GMP => Guanosine. GMP + H2O <=> Guanosine + Orthophosphate (R01227, EC 3.1.3.5). Catalysed by 5'/3'-nucleotidase: surE.
- D-Ribose 5-phosphate => 5-Phospho-alpha-D-ribose 1-diphosphate. ATP + D-Ribose 5-phosphate <=> AMP + 5-Phospho-alpha-D-ribose 1-diphosphate (R01049, EC 2.7.6.1). Catalysed by ribose-phosphate pyrophosphokinase: prsA (MGMSRv2__2823).
- 1-(5'-Phosphoribosyl)-5-amino-4-imidazolecarboxamide <=> 5-Amino-4-imidazolecarboxyamide. 1-(5'-Phosphoribosyl)-5-amino-4-imidazolecarboxamide + Diphosphate <=> 5-Amino-4-imidazolecarboxyamide + 5-Phospho-alpha-D-ribose 1-diphosphate (R04378, EC 2.4.2.7). Catalysed by adenine phosphoribosyltransferase: apt (MGMSRv2__1887).
- dAMP <=> dADP. ATP + dAMP <=> ADP + dADP (R01547, EC 2.7.4.3). Catalysed by adenylate kinase: adk.
- dAMP <=> Deoxyadenosine. dAMP + H2O <=> Deoxyadenosine + Orthophosphate (R02088, EC 3.1.3.5, 3.1.3.89). Catalysed by 5'/3'-nucleotidase: surE; 5'-nucleotidase: MGMSRv2__0755.
- AMP <=> Adenine. AMP + Diphosphate <=> Adenine + 5-Phospho-alpha-D-ribose 1-diphosphate (R00190, EC 2.4.2.7). Catalysed by adenine phosphoribosyltransferase: apt.
- Xanthine => Xanthosine 5'-phosphate. Xanthosine 5'-phosphate + Diphosphate <=> Xanthine + 5-Phospho-alpha-D-ribose 1-diphosphate (R02142, EC 2.4.2.22). Catalysed by xanthine phosphoribosyltransferase: gpt (MGMSRv2__3215).
- Xanthosine 5'-phosphate => Xanthosine. Xanthosine 5'-phosphate + H2O <=> Xanthosine + Orthophosphate (R02719, EC 3.1.3.5). Catalysed by 5'/3'-nucleotidase: surE.
- Urea => HCO3- + Ammonia. Urea + 2 H2O <=> HCO3- + 2 Ammonia (R13420, EC 3.5.1.5). Catalysed by urease subunit alpha: ureC (MGMSRv2__2025); urease subunit beta: ureB (MGMSRv2__2024); urease subunit gamma: ureA (MGMSRv2__2023).
- Oxamate => Oxalate + Ammonia. Oxamate + H2O <=> Oxalate + Ammonia (R11617, EC 3.5.1.126). Catalysed by oxamate amidohydrolase: MGMSRv2__3214.
- ATP => AMP. ATP + H2O <=> AMP + Diphosphate (R00087, EC 3.6.1.9). Catalysed by nucleoside triphosphate diphosphatase: mazG (MGMSRv2__1138).
- ATP => 3',5'-Cyclic AMP. ATP <=> 3',5'-Cyclic AMP + Diphosphate (R00089, EC 4.6.1.1). Catalysed by adenylate cyclase: MGMSRv2__0411, MGMSRv2__3594.
- Guanine => GMP. GMP + Diphosphate <=> Guanine + 5-Phospho-alpha-D-ribose 1-diphosphate (R01229, EC 2.4.2.22). Catalysed by xanthine phosphoribosyltransferase: gpt.
- dGTP => dGMP. dGTP + H2O <=> dGMP + Diphosphate (R01855, EC 3.6.1.-). Catalysed by XTP/dITP diphosphohydrolase: yggV (MGMSRv2__2907).
- dGMP <=> Deoxyguanosine. dGMP + H2O <=> Deoxyguanosine + Orthophosphate (R01968, EC 3.1.3.5, 3.1.3.89). Catalysed by 5'/3'-nucleotidase: surE; 5'-nucleotidase: MGMSRv2__0755.
- dGMP <=> dGDP. ATP + dGMP <=> ADP + dGDP (R02090, EC 2.7.4.8). Catalysed by guanylate kinase: gmk.
- N6-Succino-2-amino-2'-deoxyadenylate => dZMP. N6-Succino-2-amino-2'-deoxyadenylate <=> dZMP + Fumarate (R12851, EC 4.3.2.2). Catalysed by adenylosuccinate lyase: purB.
- dZMP => dZDP. dZMP + ATP <=> dZDP + ADP (R12852, EC 2.7.4.8). Catalysed by guanylate kinase: gmk.
- dZDP => dZTP. dZDP + ATP <=> dZTP + ADP (R12853, EC 2.7.4.6). Catalysed by nucleoside-diphosphate kinase: ndk.
- GTP => GMP. GTP + H2O <=> GMP + Diphosphate (R00426, EC 3.6.1.9). Catalysed by nucleoside triphosphate diphosphatase: mazG.
- GTP => Guanosine 3'-diphosphate 5'-triphosphate. ATP + GTP <=> AMP + Guanosine 3'-diphosphate 5'-triphosphate (R00429, EC 2.7.6.5). Catalysed by GTP diphosphokinase / guanosine-3',5'-bis(diphosphate) 3'-diphosphatase: spoT (MGMSRv2__1082).
- Guanosine 3'-diphosphate 5'-triphosphate <=> Guanosine 3',5'-bis(diphosphate). Guanosine 3'-diphosphate 5'-triphosphate + H2O <=> Guanosine 3',5'-bis(diphosphate) + Orthophosphate (R03409, EC 3.6.1.11, 3.6.1.40). Catalysed by exopolyphosphatase / guanosine-5'-triphosphate,3'-diphosphate pyrophosphatase: MGMSRv2__4017.
- Guanosine 3',5'-bis(diphosphate) <=> GDP. Guanosine 3',5'-bis(diphosphate) + H2O <=> GDP + Diphosphate (R00336, EC 3.1.7.2). Catalysed by GTP diphosphokinase / guanosine-3',5'-bis(diphosphate) 3'-diphosphatase: spoT.
- GTP => 3',5'-Cyclic GMP. GTP <=> 3',5'-Cyclic GMP + Diphosphate (R00434, EC 4.6.1.1). Catalysed by adenylate cyclase: MGMSRv2__0411, MGMSRv2__3594.
- IDP <=> ITP. ATP + IDP <=> ADP + ITP (R00722, EC 2.7.4.6). Catalysed by nucleoside-diphosphate kinase: ndk.
- ITP => IMP. ITP + H2O <=> IMP + Diphosphate (R00720, EC 3.6.1.66). Catalysed by XTP/dITP diphosphohydrolase: yggV; nucleoside triphosphate diphosphatase: mazG.
- ADP-ribose => D-Ribose 5-phosphate. ADP-ribose + H2O <=> AMP + D-Ribose 5-phosphate (R01054, EC 3.6.1.13, 3.6.1.-). Catalysed by ADP-ribose diphosphatase: nudF (MGMSRv2__1711).
- alpha-D-Ribose 1-phosphate <=> D-Ribose 5-phosphate (R01057, EC 5.4.2.2). Catalysed by phosphoglucomutase: pgm (MGMSRv2__3812).
- XTP => Xanthosine 5'-phosphate. XTP + H2O <=> Xanthosine 5'-phosphate + Diphosphate (R02720, EC 3.6.1.66). Catalysed by XTP/dITP diphosphohydrolase: yggV.
- dIDP <=> dITP. ATP + dIDP <=> ADP + dITP (R03530, EC 2.7.4.6). Catalysed by nucleoside-diphosphate kinase: ndk.
- dITP => 2'-Deoxyinosine 5'-phosphate. dITP + H2O <=> 2'-Deoxyinosine 5'-phosphate + Diphosphate (R03531, EC 3.6.1.66). Catalysed by XTP/dITP diphosphohydrolase: yggV.
- 3'-AMP => Adenosine. 3'-AMP + H2O <=> Adenosine + Orthophosphate (R01562, EC 3.1.3.6). Catalysed by 5'/3'-nucleotidase: surE.
- Guanosine 3'-phosphate => Guanosine. Guanosine 3'-phosphate + H2O <=> Guanosine + Orthophosphate (R02148, EC 3.1.3.6). Catalysed by 5'/3'-nucleotidase: surE.
- Sulfate => Adenylyl sulfate. ATP + Sulfate <=> Diphosphate + Adenylyl sulfate (R00529, EC 2.7.7.4). Catalysed by sulfate adenylyltransferase subunit 2: cysD (MGMSRv2__0470).

The pathway described above: Purine metabolism - Magnetospirillum gryphiswaldense MSR-1 v2
KEGG pathway mgy00230
Class: Metabolism > Nucleotide metabolism

[Modules complete in this genome]
- De novo purine biosynthesis, PRPP + glutamine => IMP (M00048)
- Adenine ribonucleotide biosynthesis, IMP => ADP,ATP (M00049)
- Guanine ribonucleotide biosynthesis, IMP => GDP,GTP (M00050)
- PRPP biosynthesis, ribose-5P => PRPP (M00005)
